# Cardiolipin Biosynthesis CL(i-14:0/i-16:0/i-21:0/i-21:0) (SMP0063240, PW064199)

Organism: Homo sapiens
Category: Disease

## Description
Cardiolipin (CL) is an important component of the inner mitochondrial membrane where it constitutes about 20% of the total lipid composition. It is essential for the optimal function of numerous enzymes that are involved in mitochondrial energy metabolism. (Wikipedia) Cardiolipin biosynthesis occurs mainly in the mitochondria, but there also exists an alternative synthesis route for CDP-diacylglycerol that takes place in the endoplasmic reticulum. This second route may supplement this pathway. All membrane-localized enzymes are coloured dark green in the image. First, dihydroxyacetone phosphate (or glycerone phosphate) from glycolysis is used by the cytosolic enzyme glycerol-3-phosphate dehydrogenase [NAD(+)] to synthesize sn-glycerol 3-phosphate. Second, the mitochondrial outer membrane enzyme glycerol-3-phosphate acyltransferase esterifies an acyl-group to the sn-1 position of sn-glycerol 3-phosphate to form 1-acyl-sn-glycerol 3-phosphate (lysophosphatidic acid or LPA). Third, the enzyme 1-acyl-sn-glycerol-3-phosphate acyltransferase converts LPA into phosphatidic acid (PA or 1,2-diacyl-sn-glycerol 3-phosphate) by esterifying an acyl-group to the sn-2 position of the glycerol backbone. PA is then transferred to the inner mitochondrial membrane to continue cardiolipin synthesis. Fourth, magnesium-dependent phosphatidate cytidylyltransferase catalyzes the conversion of PA into CDP-diacylglycerol. Fifth, CDP-diacylglycerol--glycerol-3-phosphate 3-phosphatidyltransferase synthesizes phosphatidylglycerophosphate (PGP). Sixth, phosphatidylglycerophosphatase and protein-tyrosine phosphatase dephosphorylates PGP to form phosphatidylglycerol (PG). Last, cardiolipin synthase catalyzes the synthesis of cardiolipin by transferring a phosphatidyl group from a second CDP-diacylglycerol to PG. It requires a divalent metal cation cofactor. Newly synthesized cardiolipins undergo remodeling, a process carried out by the enzyme tafazzin. A mutated tafazzin gene disrupts this post-synthetic remodeling and causes Barth syndrome (BTHS), an X-linked human disease (PMID: 16973164). BTHS patients seem to lack acyl specificity and consequently, many potential cardiolipin species can exist (PMID: 16226238).

## Steps
1. NADH + Dihydroxyacetone phosphate + Hydrogen Ion => NAD + Glycerol 3-phosphate; enzyme: Glycerol-3-phosphate dehydrogenase [NAD(+)], cytoplasmic (GPD1)
2. Isotetradecanoyl-CoA + Glycerol 3-phosphate => Coenzyme A + LPA(i-14:0/0:0); enzyme: Glycerol-3-phosphate acyltransferase 1, mitochondrial (GPAM)
3. LPA(i-14:0/0:0) + Isohexadecanoyl-CoA => Coenzyme A + PA(i-14:0/i-16:0); enzyme: 1-acyl-sn-glycerol-3-phosphate acyltransferase epsilon (AGPAT5)
4. Cytidine triphosphate + PA(i-14:0/i-16:0) => CDP-DG(i-14:0/i-16:0) + Pyrophosphate; enzyme: Phosphatidate cytidylyltransferase 2 (CDS2); EC 2.7.7.41
5. CDP-DG(i-14:0/i-16:0) + Glycerol 3-phosphate => Cytidine monophosphate + PGP(i-14:0/i-16:0); enzyme: CDP-diacylglycerol--glycerol-3-phosphate 3-phosphatidyltransferase, mitochondrial (PGS1); EC 2.7.8.5
6. Water + PGP(i-14:0/i-16:0) => PG(i-14:0/i-16:0) + Phosphate; enzyme: Phosphatidylglycerophosphatase and protein-tyrosine phosphatase 1 (PTPMT1)
7. CDP-DG(i-21:0/i-21:0) + PG(i-14:0/i-16:0) => Cytidine monophosphate + CL(i-14:0/i-16:0/i-21:0/i-21:0); enzyme: Cardiolipin synthase (CRLS1)

## Linked pathways
Glycolysis via Dihydroxyacetone phosphate

## Proteins
Phosphatidate cytidylyltransferase 2 (CDS2, O95674); Cardiolipin synthase (CRLS1, Q9UJA2); CDP-diacylglycerol--glycerol-3-phosphate 3-phosphatidyltransferase, mitochondrial (PGS1, Q32NB8); Glycerol-3-phosphate acyltransferase 1, mitochondrial (GPAM, Q9HCL2); Glycerol-3-phosphate dehydrogenase [NAD(+)], cytoplasmic (GPD1, P21695); Phosphatidylglycerophosphatase and protein-tyrosine phosphatase 1 (PTPMT1, Q8WUK0); 1-acyl-sn-glycerol-3-phosphate acyltransferase epsilon (AGPAT5, Q9NUQ2)

## Metabolites
CDP-DG(i-14:0/i-16:0); CDP-DG(i-21:0/i-21:0); CL(i-14:0/i-16:0/i-21:0/i-21:0); Coenzyme A; Cytidine monophosphate; Cytidine triphosphate; Dihydroxyacetone phosphate; Glycerol 3-phosphate; Hydrogen Ion; Isohexadecanoyl-CoA; Isotetradecanoyl-CoA; LPA(i-14:0/0:0); NAD; NADH; PA(i-14:0/i-16:0); PG(i-14:0/i-16:0); PGP(i-14:0/i-16:0); Phosphate; Pyrophosphate; Water

## References
PMID 16678169, PMID 21173190, PMID 22409430, PMID 18238778, PMID 16460752, PMID 24549054, PMID 7772607, PMID 14702039, PMID 17974005